One subsystem of AGORA2 Streptococcus agalactiae GB00013, a genome-scale metabolic model of Streptococcus agalactiae GB00013, version 2.01: 6 reactions and 6 genes.

1. glutamate racemase, EC 5.1.1.3
   D-Glutamate <-> L-glutamate  (cytosol)
   Genes: 1154894.3.1733.peg

2. L-Alanine Transaminase, EC 2.6.1.2
   2-Oxoglutarate + L-alanine <-> L-glutamate + Pyruvate  (cytosol)
   Genes: 1154894.3.1804.peg

3. ATP:L-glutamate 1-phosphotransferase
   ATP + L-glutamate + H+ <-> ADP + L-Glutamyl 1-phosphate  (cytosol)
   Genes: QOR44_RS08600 or SAG0303_RS111395

4. Glutamine Synthetase, EC 6.3.1.2
   ATP + L-glutamate + Ammonium -> ADP + L-glutamine + H+ + phosphate  (cytosol)
   Genes: 1154894.3.1904_18.peg

5. glutamate dehydrogenase (NADP), EC 1.4.1.4
   L-glutamate + H2O + NADP+ <-> 2-Oxoglutarate + H+ + NADPH + Ammonium  (cytosol)
   Genes: 1154894.3.1488_8.peg

6. 1-pyrroline-5-carboxylate dehydrogenase, EC 1.5.1.12
   1-Pyrroline-5-carboxylate + 2 H2O + NAD+ -> L-glutamate + H+ + NADH  (cytosol)

Subsystem: Glutamate metabolism